Aminobenzoate degradation - Yersinia ruckeri Big Creek 74 (serotype O2)
KEGG pathway yrb00627
Organism: Yersinia ruckeri Big Creek 74 (serotype O2) (Prokaryotes > Bacteria > Enterobacteria > Yersinia)
Genes are placed on KEGG's reference pathway by orthology. The organism may not use every step.
Class: Metabolism > Xenobiotics biodegradation and metabolism

[Reactions]
Benzoyl phosphate => Benzoate. Benzoyl phosphate + H2O <=> Benzoate + Orthophosphate (R01421, EC 3.6.1.7). Catalysed by acylphosphatase: UGYR_00125.
Phenol => 4-Hydroxybenzoate. 4-Hydroxybenzoate <=> Phenol + CO2 (R01238, EC 4.1.1.61). Catalysed by flavin prenyltransferase: UGYR_04920.
